AGORA2 Escherichia coli KTE150: Fluorobenzoate degradation
Organism: Escherichia coli KTE150
3 reactions and 1 gene.

reaction | equation | compartment | EC | gene rule | PMID
3FCHDCOR: 3-fluorocyclohexadiene-cis,cis-1,2-diol-1-carboxylate:NAD+oxidoreductase (decarboxylating) | 3-Fluorocyclohexadiene-cis,cis-1,2-diol-1-carboxylate + Nicotinamide adenine dinucleotide → 3-Fluorocatechol + Carbon dioxide + Nicotinamide adenine dinucleotide - reduced | cytosol | - | WP_001524258.1 | -
4FCHDCOR: 4-fluorocyclohexadiene-cis,cis-1,2-diol-1-carboxylate:NAD+oxidoreductase (decarboxylating) | 4-Fluorocyclohexadiene-cis,cis-1,2-diol-1-carboxylate + Nicotinamide adenine dinucleotide ⇌ 4-Fluorocatechol + Carbon dioxide + Nicotinamide adenine dinucleotide - reduced | cytosol | - | WP_001524258.1 | -
5FCHDCOR: 5-Fluorocyclohexadiene-cis,cis-1,2-diol-1-carboxylate:NAD+oxidoreductase (decarboxylating) | 5-Fluorocyclohexadiene-cis,cis-1,2-diol-1-carboxylate + Nicotinamide adenine dinucleotide ⇌ 4-Fluorocatechol + Carbon dioxide + Nicotinamide adenine dinucleotide - reduced | cytosol | - | WP_001524258.1 | -